Biotin metabolism in Streptococcus macedonicus
Subsystem of 59310.49 (emmamglass/ProbioticsAndWomensHealth), a genome-scale metabolic model of Streptococcus macedonicus. It holds 4 reactions and 4 genes.
The model file names no subsystems; reactions are grouped by the subsystem or pathway that their identifiers have in BiGG, VMH, KEGG or MetaCyc, so a group may be only a fragment of its pathway.
Identifiers like wci:WS105_0555 are KEGG genes, often of other species, which seem to stand in for this genome's matching genes.

reaction | equation | compartment | EC | gene rule | PMID
rxn00792_c: Biotin:CoA ligase (AMP-forming) | BIOT + ATP => Biotinyl-5-AMP + PPi | cytosol | 6.2.1.11, 6.3.4.10, 6.3.4.11 | wci:WS105_0555 or stb:SGPB_0636 | -
rxn06864_c: Biotinyl-5'-AMP:apo-[carboxylase] ligase (AMP-forming) | Apo-[carboxylase] + Biotinyl-5-AMP <=> AMP + 2 H+ + Holo-[carboxylase] | cytosol | 6.3.4.10, 6.3.4.11, 6.3.4.15 | wci:WS105_0555 or stb:SGPB_0636 | -
rxn27785_c: 7,8-Diaminononanoate:carbon-dioxide cyclo-ligase | 7-8-Diaminononanoate + ATP + CO2 => Dethiobiotin + ADP + Phosphate + 3 H+ | cytosol | 6.3.3.3 | stb:SGPB_1744 | -
rxn16385_c: S-Adenosyl-L-Methionine:Malonyl-Coa O-Methyltransferase | S-Adenosyl-L-methionine + Malonyl-CoA <=> Malonyl-CoA methyl ester + S-Adenosyl-homocysteine | cytosol | 2.1.1.197 | vbr:A6E01_08230 | -

Genes: wci:WS105_0555, stb:SGPB_0636, stb:SGPB_1744, vbr:A6E01_08230